A KEGG organism pathway
Organism: Acidovorax sp. DW039 (Prokaryotes > Bacteria > Betaproteobacteria > Acidovorax) (part 2 of 3)
Projected from a reference pathway through KEGG orthologs, so not all of it need apply to this organism.

[Further reactions]
  3-Methylbenzaldehyde <=> m-Methylbenzoate. 3-Methylbenzaldehyde + NADP+ + H2O <=> m-Methylbenzoate + NADPH + H+ (R05664, EC 1.2.1.28). Catalysed by benzaldehyde dehydrogenase (NAD): ACDW_18140, ACDW_27490.
  5-Carboxy-2-pentenoyl-CoA <=> (3S)-3-Hydroxyadipyl-CoA. 5-Carboxy-2-pentenoyl-CoA + H2O <=> (3S)-3-Hydroxyadipyl-CoA (R06942, EC 4.2.1.17). Catalysed by enoyl-CoA hydratase: ACDW_12720, ACDW_43790.
  (3S)-3-Hydroxyadipyl-CoA <=> 3-Oxoadipyl-CoA. (3S)-3-Hydroxyadipyl-CoA + NAD+ <=> 3-Oxoadipyl-CoA + NADH + H+ (R06941, EC 1.1.1.157). Catalysed by 3-hydroxybutyryl-CoA dehydrogenase: ACDW_06240, ACDW_24950, ACDW_36360.
  3-Oxoadipyl-CoA <=> Succinyl-CoA. Succinyl-CoA + Acetyl-CoA <=> CoA + 3-Oxoadipyl-CoA (R00829, EC 2.3.1.16, 2.3.1.174). Catalysed by acetyl-CoA acyltransferase: ACDW_07570, ACDW_07890, ACDW_20170; 3-oxoadipyl-CoA thiolase: pcaF (ACDW_11160), pcaF (ACDW_43810).
  Acetate <=> Acetyl-CoA. ATP + Acetate + CoA <=> AMP + Diphosphate + Acetyl-CoA (R00235, EC 6.2.1.1). Catalysed by acetyl-CoA synthetase: acs (ACDW_27150).
  10-Formyltetrahydrofolate <=> 5,10-Methenyltetrahydrofolate. 5,10-Methenyltetrahydrofolate + H2O <=> 10-Formyltetrahydrofolate + H+ (R01655, EC 3.5.4.9). Catalysed by methylenetetrahydrofolate dehydrogenase (NADP+) / methenyltetrahydrofolate cyclohydrolase: folD (ACDW_24330).
  5,10-Methenyltetrahydrofolate <=> 5,10-Methylenetetrahydrofolate. 5,10-Methylenetetrahydrofolate + NADP+ <=> 5,10-Methenyltetrahydrofolate + NADPH (R01220, EC 1.5.1.5). Catalysed by methylenetetrahydrofolate dehydrogenase (NADP+) / methenyltetrahydrofolate cyclohydrolase: folD.
  5,10-Methylenetetrahydrofolate <=> 5-Methyltetrahydrofolate. 5-Methyltetrahydrofolate + NAD+ <=> 5,10-Methylenetetrahydrofolate + NADH + H+ (R07168, EC 1.5.1.54). Catalysed by methylenetetrahydrofolate reductase (NADH): metF (ACDW_35990).
  Naphthalene <=> cis-1,2-Dihydronaphthalene-1,2-diol. Naphthalene + Oxygen + NADH + H+ <=> cis-1,2-Dihydronaphthalene-1,2-diol + NAD+ (R02968, EC 1.14.12.12). Catalysed by naphthalene 1,2-dioxygenase ferredoxin component: ACDW_45550; naphthalene 1,2-dioxygenase ferredoxin reductase component: ACDW_45610.
  (2R)-3-Sulfolactate <=> 3-Sulfopyruvate. (2R)-3-Sulfolactate + NAD+ <=> 3-Sulfopyruvate + NADH + H+ (R07136, EC 1.1.1.37). Catalysed by malate dehydrogenase: ACDW_18720.
  D-Galactonate <=> 2-Dehydro-3-deoxy-D-galactonate. D-Galactonate <=> 2-Dehydro-3-deoxy-D-galactonate + H2O (R03033, EC 4.2.1.6). Catalysed by galactonate dehydratase: dgoD (ACDW_09690).
  L-Aspartate <=> 4-Phospho-L-aspartate. ATP + L-Aspartate <=> ADP + 4-Phospho-L-aspartate (R00480, EC 2.7.2.4). Catalysed by aspartate kinase: ACDW_24220.
  4-Phospho-L-aspartate <=> L-Aspartate 4-semialdehyde. L-Aspartate 4-semialdehyde + Orthophosphate + NADP+ <=> 4-Phospho-L-aspartate + NADPH + H+ (R02291, EC 1.2.1.11). Catalysed by aspartate-semialdehyde dehydrogenase: asd (ACDW_33230).
  2-Hydroxy-5-carboxymethylmuconate semialdehyde <=> 5-Carboxymethyl-2-hydroxymuconate. 2-Hydroxy-5-carboxymethylmuconate semialdehyde + NAD+ + H2O <=> 5-Carboxymethyl-2-hydroxymuconate + NADH + H+ (R04418, EC 1.1.1.312). Catalysed by 2-hydroxy-4-carboxymuconate semialdehyde hemiacetal dehydrogenase: ACDW_40040.
  5-Carboxymethyl-2-hydroxymuconate <=> 5-Carboxy-2-oxohept-3-enedioate (R04379, EC 5.3.3.10). Catalysed by 5-carboxymethyl-2-hydroxymuconate isomerase: ACDW_14710.
  2-Dehydro-3-deoxy-D-gluconate <=> 2-Dehydro-3-deoxy-6-phospho-D-gluconate. ATP + 2-Dehydro-3-deoxy-D-gluconate <=> ADP + 2-Dehydro-3-deoxy-6-phospho-D-gluconate (R01541, EC 2.7.1.45). Catalysed by 2-dehydro-3-deoxygluconokinase: ACDW_39440, ACDW_45200.
  3-Oxopropanoate <=> Acetyl-CoA. 3-Oxopropanoate + CoA + NAD+ <=> Acetyl-CoA + CO2 + NADH + H+ (R00705, EC 1.2.1.18, 1.2.1.27). Catalysed by malonate-semialdehyde dehydrogenase (acetylating) / methylmalonate-semialdehyde dehydrogenase: ACDW_22370, ACDW_42770.
  3-Oxopropanoate <=> Acetyl-CoA. 3-Oxopropanoate + CoA + NADP+ <=> Acetyl-CoA + CO2 + NADPH + H+ (R00706, EC 1.2.1.18). Catalysed by malonate-semialdehyde dehydrogenase (acetylating) / methylmalonate-semialdehyde dehydrogenase: ACDW_22370, ACDW_42770.
  D-Fructose 6-phosphate <=> D-Fructose 1,6-bisphosphate. ATP + D-Fructose 6-phosphate <=> ADP + D-Fructose 1,6-bisphosphate (R00756, EC 2.7.1.11). Catalysed by 6-phosphofructokinase 2: ACDW_38590.
  (S)-Malate <=> Pyruvate + CO2. (S)-Malate + NADP+ <=> Pyruvate + CO2 + NADPH + H+ (R00216, EC 1.1.1.40). Catalysed by malate dehydrogenase (oxaloacetate-decarboxylating)(NADP+): ACDW_15700, ACDW_42760.
  Benzaldehyde <=> Benzoate. Benzaldehyde + NAD+ + H2O <=> Benzoate + NADH + H+ (R01419, EC 1.2.1.28). Catalysed by benzaldehyde dehydrogenase (NAD): ACDW_18140, ACDW_27490.
  Nitrate <=> Nitrite. Nitrate + Hydroquinone <=> Nitrite + Quinone + H2O (R09497, EC 1.7.5.1). Catalysed by nitrate reductase / nitrite oxidoreductase, alpha subunit: ACDW_05520; nitrate reductase / nitrite oxidoreductase, beta subunit: narH; nitrate reductase gamma subunit: narI.
  Acetaldehyde <=> Acetate. Acetaldehyde + NAD+ + H2O <=> Acetate + NADH + H+ (R00710, EC 1.2.1.3). Catalysed by aldehyde dehydrogenase (NAD+): ACDW_25820, ACDW_44620, ACDW_45070.
  Acetaldehyde <=> Acetate. Acetaldehyde + NADP+ + H2O <=> Acetate + NADPH + H+ (R00711, EC 1.2.1.-). Catalysed by aldehyde dehydrogenase: ACDW_41610.
  Glycolate <=> Glyoxylate. Glycolate + NADP+ <=> Glyoxylate + NADPH + H+ (R00465, EC 1.1.1.79). Catalysed by glyoxylate/hydroxypyruvate/2-ketogluconate reductase: ACDW_26360; glyoxylate/hydroxypyruvate reductase: ACDW_36390, ACDW_44600.
  Glycolate <=> Glyoxylate. Glycolate + Oxygen <=> Glyoxylate + Hydrogen peroxide (R00475, EC 1.1.3.15). Catalysed by glycolate dehydrogenase FAD-linked subunit: ACDW_05420; glycolate dehydrogenase FAD-binding subunit: glcE (ACDW_03110); glycolate dehydrogenase iron-sulfur subunit: glcF (ACDW_03130).
  Glycolate <=> Glyoxylate. Glycolate + Acceptor <=> Glyoxylate + Reduced acceptor (R00476, EC 1.1.99.14). Catalysed by glycolate dehydrogenase FAD-linked subunit: ACDW_05420; glycolate dehydrogenase FAD-binding subunit: glcE; glycolate dehydrogenase iron-sulfur subunit: glcF.
  Succinate <=> Succinyl-CoA. Succinyl-CoA + Acetate <=> Acetyl-CoA + Succinate (R10343, EC 2.8.3.18). Catalysed by succinyl-CoA:acetate CoA-transferase: ACDW_01700.
  Fumarate + Acetoacetate <=> 4-Fumarylacetoacetate. Acetoacetate + Fumarate <=> 4-Fumarylacetoacetate + H2O (R01364, EC 3.7.1.2). Catalysed by fumarylacetoacetate (FAA) hydrolase: ACDW_05660.
  (S)-Malate <=> Glyoxylate. (S)-Malate + CoA <=> Acetyl-CoA + H2O + Glyoxylate (R00472, EC 2.3.3.9). Catalysed by malate synthase: ACDW_39260.
  Pyruvate <=> Phosphoenolpyruvate. ATP + Pyruvate <=> ADP + Phosphoenolpyruvate (R00200, EC 2.7.1.40). Catalysed by pyruvate kinase: pyk (ACDW_39930).
  Pyruvate <=> Acetyl-CoA. Pyruvate + CoA + NAD+ <=> Acetyl-CoA + CO2 + NADH + H+ (R00209, EC 1.2.1.104). Catalysed by pyruvate dehydrogenase E1 component: mdeB (ACDW_19320), aceE (ACDW_24300); dihydrolipoyl dehydrogenase: lpdA (ACDW_21170), lpdA (ACDW_24280); pyruvate dehydrogenase E2 component (dihydrolipoyllysine-residue acetyltransferase): aceF (ACDW_24290).
  Pyruvate + Succinate semialdehyde <=> 2,4-Dihydroxyhept-2-enedioate. Succinate semialdehyde + Pyruvate <=> 2,4-Dihydroxyhept-2-enedioate (R01647, EC 4.1.2.52). Catalysed by 4-hydroxy-2-oxoheptanedioate aldolase: ACDW_17670, ACDW_44240.
  Succinate semialdehyde <=> Succinate. Succinate semialdehyde + NAD+ + H2O <=> Succinate + NADH + H+ (R00713, EC 1.2.1.16). Catalysed by succinate-semialdehyde dehydrogenase / glutarate-semialdehyde dehydrogenase: ACDW_17710, ACDW_20270, ACDW_31670, ACDW_41230, ACDW_44700.
  Succinate semialdehyde <=> Succinate. Succinate semialdehyde + NADP+ + H2O <=> Succinate + NADPH + H+ (R00714, EC 1.2.1.16, 1.2.1.79). Catalysed by succinate-semialdehyde dehydrogenase / glutarate-semialdehyde dehydrogenase: ACDW_17710, ACDW_20270, ACDW_31670, ACDW_41230, ACDW_44700.
  (S)-3-Hydroxybutanoyl-CoA <=> Acetoacetyl-CoA. (S)-3-Hydroxybutanoyl-CoA + NADP+ <=> Acetoacetyl-CoA + NADPH + H+ (R01976, EC 1.1.1.157). Catalysed by 3-hydroxybutyryl-CoA dehydrogenase: ACDW_06240, ACDW_24950, ACDW_36360.
  4-Methylcatechol <=> 3-Methyl-cis,cis-hexadienedioate. 4-Methylcatechol + Oxygen <=> 3-Methyl-cis,cis-hexadienedioate (R05299, EC 1.13.11.1). Catalysed by catechol 1,2-dioxygenase: catA.
  3-Methyl-cis,cis-hexadienedioate <=> 3-Methylmuconolactone (R09229, EC 5.5.1.1). Catalysed by muconate cycloisomerase: ACDW_43910.
  Oxaloacetate <=> Phosphoenolpyruvate. GTP + Oxaloacetate <=> GDP + Phosphoenolpyruvate + CO2 (R00431, EC 4.1.1.32). Catalysed by phosphoenolpyruvate carboxykinase (GTP): ACDW_02290.
  Oxaloacetate <=> Phosphoenolpyruvate. ITP + Oxaloacetate <=> IDP + Phosphoenolpyruvate + CO2 (R00726, EC 4.1.1.32). Catalysed by phosphoenolpyruvate carboxykinase (GTP): ACDW_02290.
  L-Glutamate <=> L-Glutamine. 2 L-Glutamate + NADP+ <=> L-Glutamine + 2-Oxoglutarate + NADPH + H+ (R00114, EC 1.4.1.13). Catalysed by glutamate synthase (NADPH) large chain: ACDW_09470; glutamate synthase (NADPH) small chain: ACDW_09480.
  L-Glutamate <=> 2-Oxoglutarate. L-Glutamate + NAD+ + H2O <=> 2-Oxoglutarate + Ammonia + NADH + H+ (R00243, EC 1.4.1.3). Catalysed by glutamate dehydrogenase (NAD(P)+): ACDW_02630.
  2-Oxoglutarate <=> Succinyl-CoA. 2-Oxoglutarate + CoA + NAD+ <=> Succinyl-CoA + CO2 + NADH + H+ (R08549, EC 1.2.1.105). Catalysed by 2-oxoglutarate dehydrogenase E1 component: ACDW_21150; dihydrolipoyl dehydrogenase: lpdA; 2-oxoglutarate dehydrogenase E2 component (dihydrolipoamide succinyltransferase): odhB (ACDW_21160).
  4-Aminobutanoate <=> Succinate semialdehyde. 4-Aminobutanoate + 2-Oxoglutarate <=> Succinate semialdehyde + L-Glutamate (R01648, EC 2.6.1.19). Catalysed by 4-aminobutyrate aminotransferase / (S)-3-amino-2-methylpropionate transaminase / 5-aminovalerate transaminase: ACDW_28570; 5-aminovalerate/4-aminobutyrate aminotransferase: gabT.
  L-Glutamate <=> L-Glutamyl-tRNA(Glu). tRNA(Glu) + L-Glutamate + ATP <=> L-Glutamyl-tRNA(Glu) + Diphosphate + AMP (R05578, EC 6.1.1.17). Catalysed by glutamyl-tRNA synthetase: ACDW_27870.
  L-Glutamyl-tRNA(Glu) <=> (S)-4-Amino-5-oxopentanoate. L-Glutamyl-tRNA(Glu) + NADPH + H+ <=> (S)-4-Amino-5-oxopentanoate + tRNA(Glu) + NADP+ (R04109, EC 1.2.1.70). Catalysed by glutamyl-tRNA reductase: hemA (ACDW_34620).
  (S)-4-Amino-5-oxopentanoate <=> 5-Aminolevulinate. 5-Aminolevulinate <=> (S)-4-Amino-5-oxopentanoate (R02272, EC 5.4.3.8). Catalysed by glutamate-1-semialdehyde 2,1-aminomutase: hemL (ACDW_34390).
  5-Aminolevulinate <=> Porphobilinogen. 2 5-Aminolevulinate <=> Porphobilinogen + 2 H2O (R00036, EC 4.2.1.24). Catalysed by porphobilinogen synthase: hemB (ACDW_04610).
  Porphobilinogen <=> Hydroxymethylbilane. 4 Porphobilinogen + H2O <=> Hydroxymethylbilane + 4 Ammonia (R00084, EC 2.5.1.61). Catalysed by hydroxymethylbilane synthase: hemC (ACDW_16890).
  Hydroxymethylbilane <=> Uroporphyrinogen III. Hydroxymethylbilane <=> Uroporphyrinogen III + H2O (R03165, EC 4.2.1.75). Catalysed by uroporphyrinogen-III synthase: ACDW_16880.
  Uroporphyrinogen III <=> Precorrin 2. 2 S-Adenosyl-L-methionine + Uroporphyrinogen III <=> 2 S-Adenosyl-L-homocysteine + Precorrin 2 (R03194, EC 2.1.1.107). Catalysed by uroporphyrin-III C-methyltransferase: cobA (ACDW_17940), cobA (ACDW_40300); uroporphyrin-III C-methyltransferase: ACDW_16870.
  Isocitrate <=> Glyoxylate. Isocitrate <=> Succinate + Glyoxylate (R00479, EC 4.1.3.1). Catalysed by isocitrate/methylisocitrate lyase: aceA.
  3-Phospho-D-glycerate <=> 3-Phosphonooxypyruvate. 3-Phospho-D-glycerate + NAD+ <=> 3-Phosphonooxypyruvate + NADH + H+ (R01513, EC 1.1.1.95). Catalysed by D-3-phosphoglycerate dehydrogenase / 2-oxoglutarate reductase: ACDW_17680, ACDW_22130, serA (ACDW_34530), ACDW_35260, ACDW_45220.
  D-Ribose 5-phosphate <=> 5-Phospho-alpha-D-ribose 1-diphosphate. ATP + D-Ribose 5-phosphate <=> AMP + 5-Phospho-alpha-D-ribose 1-diphosphate (R01049, EC 2.7.6.1). Catalysed by ribose-phosphate pyrophosphokinase: ACDW_13140.
  L-Serine <=> O-Acetyl-L-serine. L-Serine + Acetyl-CoA <=> O-Acetyl-L-serine + CoA (R00586, EC 2.3.1.30). Catalysed by serine O-acetyltransferase: ACDW_10270, cysE (ACDW_17620), ACDW_36930.
  Hydrogen sulfide + O-Acetyl-L-serine <=> Acetate + L-Cysteine. O-Acetyl-L-serine + Hydrogen sulfide <=> L-Cysteine + Acetate (R00897, EC 2.5.1.47). Catalysed by cysteine synthase: cysK (ACDW_08020), ACDW_32420.
  L-Serine <=> 5,10-Methylenetetrahydromethanopterin. L-Serine + 5,6,7,8-Tetrahydromethanopterin <=> 5,10-Methylenetetrahydromethanopterin + Glycine + H2O (R09099, EC 2.1.2.1). Catalysed by glycine hydroxymethyltransferase: ACDW_30530.
  2-Phospho-D-glycerate <=> 3-Phospho-D-glycerate (R01518, EC 5.4.2.11). Catalysed by 2,3-bisphosphoglycerate-dependent phosphoglycerate mutase: gpmA (ACDW_12000); 2,3-bisphosphoglycerate-dependent phosphoglycerate mutase: ACDW_06540, ACDW_13000.
  alpha-D-Glucose 6-phosphate <=> beta-D-Fructose 6-phosphate (R02740, EC 5.3.1.9). Catalysed by glucose-6-phosphate isomerase: pgi.
  Toluate <=> cis-1,2-Dihydroxy-4-methylcyclohexa-3,5-diene-1-carboxylate. Toluate + Oxygen + NADPH + H+ <=> cis-1,2-Dihydroxy-4-methylcyclohexa-3,5-diene-1-carboxylate + NADP+ (R05291, EC 1.14.12.-). Catalysed by benzoate/toluate 1,2-dioxygenase subunit alpha: ACDW_43930; benzoate/toluate 1,2-dioxygenase subunit beta: benB; benzoate/toluate 1,2-dioxygenase reductase component: ACDW_43950.
  cis-1,2-Dihydroxy-4-methylcyclohexa-3,5-diene-1-carboxylate <=> 4-Methylcatechol. cis-1,2-Dihydroxy-4-methylcyclohexa-3,5-diene-1-carboxylate + NADP+ <=> 4-Methylcatechol + CO2 + NADPH + H+ (R05293, EC 1.3.1.67). Catalysed by dihydroxycyclohexadiene carboxylate dehydrogenase: ACDW_43960.
  4-Maleylacetoacetate <=> 4-Fumarylacetoacetate (R03181, EC 5.2.1.2). Catalysed by maleylacetoacetate isomerase: maiA (ACDW_25340).
  2,5-Dihydroxybenzoate <=> Maleylpyruvate. 2,5-Dihydroxybenzoate + Oxygen <=> Maleylpyruvate (R02656, EC 1.13.11.4). Catalysed by gentisate 1,2-dioxygenase: ACDW_45580.
  Maleylpyruvate <=> 3-Fumarylpyruvate (R03868, EC 5.2.1.4). Catalysed by maleylpyruvate isomerase: maiA (ACDW_45600).
  3-Fumarylpyruvate <=> Fumarate + Pyruvate. 3-Fumarylpyruvate + H2O <=> Fumarate + Pyruvate (R01085, EC 3.7.1.20). Catalysed by fumarylpyruvate hydrolase: ACDW_25360, ACDW_45570.
  4-Hydroxybenzoate <=> Phenol. 4-Hydroxybenzoate <=> Phenol + CO2 (R01238, EC 4.1.1.61). Catalysed by flavin prenyltransferase: ACDW_41120.
  3,4-Dihydroxybenzoate <=> 4-Carboxy-2-hydroxymuconate semialdehyde. 3,4-Dihydroxybenzoate + Oxygen <=> 4-Carboxy-2-hydroxymuconate semialdehyde (R01632, EC 1.13.11.8). Catalysed by protocatechuate 4,5-dioxygenase, alpha chain: ligA (ACDW_40060), ACDW_40340; protocatechuate 4,5-dioxygenase, beta chain: ACDW_40050, ACDW_40350.
  Formate <=> CO2. Formate + NAD+ <=> H+ + CO2 + NADH (R00519, EC 1.17.1.9). Catalysed by formate dehydrogenase major subunit: ACDW_14960; formate dehydrogenase iron-sulfur subunit: ACDW_14970; formate dehydrogenase subunit gamma: ACDW_14990.
  4-Hydroxybenzoate <=> 3,4-Dihydroxybenzoate. 4-Hydroxybenzoate + Oxygen + NADPH + H+ <=> 3,4-Dihydroxybenzoate + NADP+ + H2O (R01298, EC 1.14.13.2). Catalysed by p-hydroxybenzoate 3-monooxygenase: pobA (ACDW_02900), pobA (ACDW_34420).
  4-Hydroxybenzoate <=> 4-Hydroxybenzoyl-CoA. 4-Hydroxybenzoyl-CoA + H2O <=> 4-Hydroxybenzoate + CoA (R01301, EC 3.1.2.23). Catalysed by 4-hydroxybenzoyl-CoA thioesterase: ACDW_02520.
  Benzoate <=> (1R,6S)-1,6-Dihydroxycyclohexa-2,4-diene-1-carboxylate. Benzoate + NADPH + H+ + Oxygen <=> (1R,6S)-1,6-Dihydroxycyclohexa-2,4-diene-1-carboxylate + NADP+ (R05622, EC 1.14.12.10). Catalysed by benzoate/toluate 1,2-dioxygenase subunit alpha: ACDW_43930; benzoate/toluate 1,2-dioxygenase subunit beta: benB; benzoate/toluate 1,2-dioxygenase reductase component: ACDW_43950.
  S-(Hydroxymethyl)glutathione <=> S-Formylglutathione. S-(Hydroxymethyl)glutathione + NAD+ <=> S-Formylglutathione + NADH + H+ (R06983, EC 1.1.1.284). Catalysed by S-(hydroxymethyl)glutathione dehydrogenase / alcohol dehydrogenase: ACDW_18620.
  S-Formylglutathione <=> Formate. S-Formylglutathione + H2O <=> Formate + Glutathione (R00527, EC 3.1.2.12). Catalysed by S-formylglutathione hydrolase: fghA (ACDW_18610).
  3-Hydroxybenzaldehyde <=> 3-Hydroxybenzoate. 3-Hydroxybenzaldehyde + NAD+ + H2O <=> 3-Hydroxybenzoate + NADH + H+ (R07667, EC 1.2.1.28). Catalysed by benzaldehyde dehydrogenase (NAD): ACDW_18140, ACDW_27490.
  4-Hydroxybenzaldehyde <=> 4-Hydroxybenzoate. 4-Hydroxybenzaldehyde + NAD+ + H2O <=> 4-Hydroxybenzoate + NADH + H+ (R01293, EC 1.2.1.28). Catalysed by benzaldehyde dehydrogenase (NAD): ACDW_18140, ACDW_27490.
  D-Gluconic acid <=> 6-Phospho-D-gluconate. ATP + D-Gluconic acid <=> ADP + 6-Phospho-D-gluconate (R01737, EC 2.7.1.12). Catalysed by gluconokinase: ACDW_18020.
  D-Gluconic acid <=> 2-Keto-D-gluconic acid. D-Gluconic acid + NADP+ <=> 2-Keto-D-gluconic acid + NADPH + H+ (R01739, EC 1.1.1.215). Catalysed by glyoxylate/hydroxypyruvate/2-ketogluconate reductase: ACDW_26360.
  L-Aspartate 4-semialdehyde <=> (2S,4S)-4-Hydroxy-2,3,4,5-tetrahydrodipicolinate. L-Aspartate 4-semialdehyde + Pyruvate <=> (2S,4S)-4-Hydroxy-2,3,4,5-tetrahydrodipicolinate + H2O (R10147, EC 4.3.3.7). Catalysed by 4-hydroxy-tetrahydrodipicolinate synthase: ACDW_31860, dapA (ACDW_32940).
  2-Hydroxy-5-carboxymethylmuconate semialdehyde <=> 5-Carboxymethyl-2-hydroxymuconate. 2-Hydroxy-5-carboxymethylmuconate semialdehyde + NADP+ + H2O <=> 5-Carboxymethyl-2-hydroxymuconate + NADPH + H+ (R04419, EC 1.1.1.312). Catalysed by 2-hydroxy-4-carboxymuconate semialdehyde hemiacetal dehydrogenase: ACDW_40040.
  Pimeloyl-CoA <=> 6-Carboxyhex-2-enoyl-CoA. Pimeloyl-CoA + NAD+ <=> 6-Carboxyhex-2-enoyl-CoA + NADH + H+ (R05311, EC 1.3.1.62). Catalysed by pimeloyl-CoA dehydrogenase small subunit: ACDW_07910.
  3-Hydroxypimeloyl-CoA <=> 3-Oxopimeloyl-CoA. 3-Hydroxypimeloyl-CoA + NAD+ <=> 3-Oxopimeloyl-CoA + NADH + H+ (R05305, EC 1.1.1.35). Catalysed by 3-hydroxyacyl-CoA dehydrogenase: ACDW_07550, ACDW_07880, ACDW_20160.
  3-Oxopimeloyl-CoA <=> Glutaryl-CoA. 3-Oxopimeloyl-CoA + CoA <=> Glutaryl-CoA + Acetyl-CoA (R05586, EC 2.3.1.16). Catalysed by acetyl-CoA acyltransferase: ACDW_07570, ACDW_07890, ACDW_20170.
  Xanthine <=> Urate. Xanthine + NAD+ + H2O <=> Urate + NADH + H+ (R02103, EC 1.17.1.4). Catalysed by xanthine dehydrogenase small subunit: xdhA (ACDW_15980); xanthine dehydrogenase large subunit: xdhB (ACDW_15970).
  5-Hydroxyisourate <=> 5-Hydroxy-2-oxo-4-ureido-2,5-dihydro-1H-imidazole-5-carboxylate. 5-Hydroxyisourate + H2O <=> 5-Hydroxy-2-oxo-4-ureido-2,5-dihydro-1H-imidazole-5-carboxylate (R06601, EC 3.5.2.17). Catalysed by 5-hydroxyisourate hydrolase: uraH (ACDW_15880).
  (S)-Allantoin <=> Allantoate. (S)-Allantoin + H2O <=> Allantoate (R02425, EC 3.5.2.5). Catalysed by allantoinase: puuE (ACDW_15750).
  Urea <=> HCO3- + Ammonia. Urea + 2 H2O <=> HCO3- + 2 Ammonia (R13420, EC 3.5.1.5). Catalysed by urease subunit alpha: ureC (ACDW_15150); urease subunit beta: ACDW_15160; urease subunit gamma: ACDW_15180.
  Ammonia <=> L-Glutamine. ATP + L-Glutamate + Ammonia <=> ADP + Orthophosphate + L-Glutamine (R00253, EC 6.3.1.2). Catalysed by glutamine synthetase: glnA (ACDW_30880).
  (S)-Allantoin <=> (R)(-)-Allantoin (R03925, EC 5.1.99.3). Catalysed by allantoin racemase: ACDW_26230.
  Urate <=> 5-Hydroxyisourate. Urate + NADH + H+ + Oxygen <=> 5-Hydroxyisourate + NAD+ + H2O (R09514, EC 1.14.13.113). Catalysed by FAD-dependent urate hydroxylase: ACDW_35690.
  Acrylic acid <=> Acrylamide. Acrylic acid + Ammonia <=> Acrylamide + H2O (R05551, EC 3.5.1.4). Catalysed by amidase: ACDW_21670.
  Sulfite <=> Sulfate. Sulfite + Oxygen + H2O <=> Sulfate + Hydrogen peroxide (R00533, EC 1.8.3.1). Catalysed by sulfite oxidase: ACDW_38040.
  3-Oxoadipate <=> 3-Oxoadipyl-CoA. Succinyl-CoA + 3-Oxoadipate <=> Succinate + 3-Oxoadipyl-CoA (R02990, EC 2.8.3.6). Catalysed by 3-oxoadipate CoA-transferase, alpha subunit: ACDW_11140; 3-oxoadipate CoA-transferase, beta subunit: ACDW_11150.
  Anthranilate <=> Anthraniloyl-CoA. ATP + Anthranilate + CoA <=> AMP + Diphosphate + Anthraniloyl-CoA (R00982, EC 6.2.1.32). Catalysed by 2-aminobenzoate-CoA ligase: ACDW_02460.
  Anthraniloyl-CoA <=> 2-Amino-5-oxocyclohex-1-enecarbonyl-CoA. Anthraniloyl-CoA + Oxygen + 2 NADH + 2 H+ <=> 2-Amino-5-oxocyclohex-1-enecarbonyl-CoA + H2O + 2 NAD+ (R03998, EC 1.14.13.40). Catalysed by anthraniloyl-CoA monooxygenase: ACDW_02410.
  Anthraniloyl-CoA <=> 2-Amino-5-oxocyclohex-1-enecarbonyl-CoA. Anthraniloyl-CoA + Oxygen + 2 NADPH + 2 H+ <=> 2-Amino-5-oxocyclohex-1-enecarbonyl-CoA + H2O + 2 NADP+ (R03999, EC 1.14.13.40). Catalysed by anthraniloyl-CoA monooxygenase: ACDW_02410.
  Thiosulfate <=> Sulfite. Thiosulfate + Cyanide ion <=> Sulfite + Thiocyanate (R01931, EC 2.8.1.1). Catalysed by thiosulfate/3-mercaptopyruvate sulfurtransferase: ACDW_16960.
  Parapyruvate <=> Pyruvate. Parapyruvate <=> 2 Pyruvate (R00008, EC 4.1.3.17). Catalysed by 4-hydroxy-4-methyl-2-oxoglutarate aldolase: ACDW_35270, ligK (ACDW_40110), ACDW_45210.
  D-Glucose 1-phosphate <=> UDP-glucose. UTP + D-Glucose 1-phosphate <=> Diphosphate + UDP-glucose (R00289, EC 2.7.7.9). Catalysed by UTP--glucose-1-phosphate uridylyltransferase: galU (ACDW_29380).
  UDP-glucose <=> UDP-glucuronate. UDP-glucose + H2O + 2 NAD+ <=> UDP-glucuronate + 2 NADH + 2 H+ (R00286, EC 1.1.1.22). Catalysed by UDPglucose 6-dehydrogenase: ACDW_33380.
  4-Carboxy-4-hydroxy-2-oxoadipate <=> Pyruvate + Oxaloacetate. 4-Carboxy-4-hydroxy-2-oxoadipate <=> Oxaloacetate + Pyruvate (R00350, EC 4.1.3.17). Catalysed by 4-hydroxy-4-methyl-2-oxoglutarate aldolase: ACDW_35270, ligK, ACDW_45210.
  O-Phospho-L-serine <=> L-Serine. O-Phospho-L-serine + H2O <=> L-Serine + Orthophosphate (R00582, EC 3.1.3.3). Catalysed by phosphoserine phosphatase: serB (ACDW_26100).
  (R)-Lactate <=> Pyruvate. (R)-Lactate + NAD+ <=> Pyruvate + NADH + H+ (R00704, EC 1.1.1.28). Catalysed by D-lactate dehydrogenase (quinone): dld (ACDW_07680).
  Ethanol <=> Acetaldehyde. Ethanol + NAD+ <=> Acetaldehyde + NADH + H+ (R00754, EC 1.1.1.1). Catalysed by S-(hydroxymethyl)glutathione dehydrogenase / alcohol dehydrogenase: ACDW_18620; alcohol dehydrogenase: yiaY (ACDW_41620).
  D-Fructose 1-phosphate <=> Glycerone phosphate. D-Fructose 1-phosphate <=> Glycerone phosphate + D-Glyceraldehyde (R02568, EC 4.1.2.13). Catalysed by fructose-bisphosphate aldolase, class II: fba.
  alpha-D-Glucose <=> beta-D-Glucose (R01602, EC 5.1.3.3). Catalysed by aldose 1-epimerase: ACDW_09850, ACDW_10850.
  D-Glucono-1,5-lactone <=> D-Gluconic acid. D-Glucono-1,5-lactone + H2O <=> D-Gluconic acid (R01519, EC 3.1.1.17). Catalysed by gluconolactonase: ACDW_09910, ACDW_35220.
  beta-D-Glucose <=> beta-D-Glucose 6-phosphate. ATP + beta-D-Glucose <=> ADP + beta-D-Glucose 6-phosphate (R01600, EC 2.7.1.2). Catalysed by glucokinase: glk (ACDW_08990).
  alpha-D-Glucose <=> alpha-D-Glucose 6-phosphate. ATP + alpha-D-Glucose <=> ADP + alpha-D-Glucose 6-phosphate (R01786, EC 2.7.1.2). Catalysed by glucokinase: glk.
  Butanoyl-CoA <=> Crotonoyl-CoA. Butanoyl-CoA + FAD <=> FADH2 + Crotonoyl-CoA (R01175, EC 1.3.8.1). Catalysed by butyryl-CoA dehydrogenase: ACDW_36550.
  Pyridoxamine <=> Pyridoxal. Pyridoxamine + H2O + Oxygen <=> Pyridoxal + Ammonia + Hydrogen peroxide (R01710, EC 1.4.3.5). Catalysed by pyridoxamine 5'-phosphate oxidase: pdxH (ACDW_23390).
  Pyridoxine <=> Pyridoxal. Pyridoxine + Oxygen <=> Pyridoxal + Hydrogen peroxide (R01711, EC 1.4.3.5). Catalysed by pyridoxamine 5'-phosphate oxidase: pdxH.
  L-Homoserine <=> O-Phospho-L-homoserine. ATP + L-Homoserine <=> ADP + O-Phospho-L-homoserine (R01771, EC 2.7.1.39). Catalysed by homoserine kinase type II: ACDW_12560.
  O-Phospho-L-homoserine <=> L-Threonine. O-Phospho-L-homoserine + H2O <=> L-Threonine + Orthophosphate (R01466, EC 4.2.3.1). Catalysed by threonine synthase: ACDW_32980.
  L-Threonine <=> Glycine. L-Threonine <=> Glycine + Acetaldehyde (R00751, EC 4.1.2.48). Catalysed by threonine aldolase: ltaE (ACDW_05390).

Name of this pathway: Microbial metabolism in diverse environments - Acidovorax sp. DW039
KEGG pathway aciq01120
